Pathway: Arginine and proline metabolism - Ketogulonicigenium vulgare WSH-001
KEGG pathway kvl00330
Organism: Ketogulonicigenium vulgare WSH-001 (Prokaryotes > Bacteria > Alphaproteobacteria > Ketogulonicigenium)
Genes are placed on KEGG's reference pathway by orthology. The organism may not use every step.
Class: Metabolism > Amino acid metabolism

## Proline biosynthesis, glutamate => proline (module M00015, complete in this genome)
1) L-Glutamate => L-Glutamyl 5-phosphate. ATP + L-Glutamate <=> ADP + L-Glutamyl 5-phosphate (R00239, EC 2.7.2.11). Catalysed by glutamate 5-kinase: proB (KVU_1445).
2) L-Glutamyl 5-phosphate => L-Glutamate 5-semialdehyde. L-Glutamate 5-semialdehyde + Orthophosphate + NADP+ <=> L-Glutamyl 5-phosphate + NADPH + H+ (R03313, EC 1.2.1.41). Catalysed by glutamate-5-semialdehyde dehydrogenase: proA (KVU_1444).
3) L-Glutamate 5-semialdehyde <=> (S)-1-Pyrroline-5-carboxylate. L-Glutamate 5-semialdehyde <=> (S)-1-Pyrroline-5-carboxylate + H2O (R03314). Non-enzymatic.
4) (S)-1-Pyrroline-5-carboxylate <=> L-Proline. L-Proline + NADP+ <=> (S)-1-Pyrroline-5-carboxylate + NADPH + H+ (R01251, EC 1.5.1.2). Catalysed by pyrroline-5-carboxylate reductase: proC (KVU_0369).

## Proline degradation, proline => glutamate (module M00970, complete in this genome)
1) L-Proline => (S)-1-Pyrroline-5-carboxylate. L-Proline + Quinone <=> (S)-1-Pyrroline-5-carboxylate + Hydroquinone (R01253, EC 1.5.5.2). Catalysed by RHH-type transcriptional regulator, proline utilization regulon repressor / proline dehydrogenase / delta 1-pyrroline-5-carboxylate dehydrogenase: putA (KVU_1751).
2) (S)-1-Pyrroline-5-carboxylate <=> L-Glutamate 5-semialdehyde. L-Glutamate 5-semialdehyde <=> (S)-1-Pyrroline-5-carboxylate + H2O (R03314). Non-enzymatic.
3) L-Glutamate 5-semialdehyde => L-Glutamate. L-Glutamate 5-semialdehyde + NADP+ + H2O <=> L-Glutamate + NADPH + H+ (R13148, EC 1.2.1.88). Catalysed by RHH-type transcriptional regulator, proline utilization regulon repressor / proline dehydrogenase / delta 1-pyrroline-5-carboxylate dehydrogenase: putA.

## GABA biosynthesis, eukaryotes, putrescine => GABA (module M00135, partly present)
1) Putrescine => N-Acetylputrescine. Reaction R01156. No gene is listed for this step.
2) N-Acetylputrescine => N4-Acetylaminobutanal. N-Acetylputrescine + H2O + Oxygen <=> N4-Acetylaminobutanal + Ammonia + Hydrogen peroxide (R04025, EC 1.4.3.4). Catalysed by monoamine oxidase: KVU_PA0126.
3) N4-Acetylaminobutanal => 4-Acetamidobutanoate. N4-Acetylaminobutanal + NAD+ + H2O <=> 4-Acetamidobutanoate + NADH + H+ (R05050, EC 1.2.1.3). Catalysed by aldehyde dehydrogenase (NAD+): ald (KVU_1860), aldA (KVU_1913).
4) 4-Acetamidobutanoate => 4-Aminobutanoate. Reaction R01987. No gene is listed for this step.

## Further reactions
- Agmatine => Putrescine. Agmatine + H2O <=> Putrescine + Urea (R01157, EC 3.5.3.11). Catalysed by agmatinase: speB (KVU_0885).
- gamma-L-Glutamylputrescine => gamma-Glutamyl-gamma-aminobutyraldehyde. gamma-L-Glutamylputrescine + H2O + Oxygen <=> gamma-Glutamyl-gamma-aminobutyraldehyde + Ammonia + Hydrogen peroxide (R07415, EC 1.4.3.-). Catalysed by gamma-glutamylputrescine oxidase: KVU_0290.
- (S)-1-Pyrroline-5-carboxylate <=> L-Proline. L-Proline + NAD+ <=> (S)-1-Pyrroline-5-carboxylate + NADH + H+ (R01248, EC 1.5.1.2). Catalysed by pyrroline-5-carboxylate reductase: proC.
- L-Ornithine => Putrescine. L-Ornithine <=> Putrescine + CO2 (R00670, EC 4.1.1.17). Catalysed by ornithine decarboxylase: KVU_1200.
- 4-Guanidinobutanamide => 4-Guanidinobutanoate. 4-Guanidinobutanamide + H2O <=> 4-Guanidinobutanoate + Ammonia (R03180, EC 3.5.1.4). Catalysed by amidase: KVU_0218.
- 4-Aminobutyraldehyde => 4-Aminobutanoate. 4-Aminobutyraldehyde + NADP+ + H2O <=> 4-Aminobutanoate + NADPH + H+ (R01986, EC 1.2.1.3). Catalysed by aldehyde dehydrogenase (NAD+): ald, aldA.
- 4-Aminobutyraldehyde => 4-Aminobutanoate. 4-Aminobutyraldehyde + NAD+ + H2O <=> 4-Aminobutanoate + NADH + H+ (R02549, EC 1.2.1.3). Catalysed by aldehyde dehydrogenase (NAD+): ald, aldA.
- Carboxyspermidine => Spermidine. Carboxyspermidine <=> Spermidine + CO2 (R09081, EC 4.1.1.96). Catalysed by carboxynorspermidine decarboxylase: nspC (KVU_1623).
- Creatinine <=> Creatine. Creatinine + H2O <=> Creatine (R01884, EC 3.5.2.10). Catalysed by creatinine amidohydrolase: KVU_0567, KVU_1629, KVU_2407, KVU_2408.
- Creatinine => N-Methylhydantoin. Creatinine + H2O <=> N-Methylhydantoin + Ammonia (R02922, EC 3.5.4.21). Catalysed by cytosine/creatinine deaminase: codAb (KVU_1140), codAch2 (KVU_1630).
- N-Methylhydantoin <=> N-Carbamoylsarcosine. ATP + N-Methylhydantoin + 2 H2O <=> ADP + Orthophosphate + N-Carbamoylsarcosine (R03187, EC 3.5.2.14). Catalysed by N-methylhydantoinase A: KVU_1266, KVU_PA0181, KVU_PB0029, hyuA (KVU_PB0043), hyuAB (KVU_PB0141), KVU_PB0150, KVU_PB0173; N-methylhydantoinase B: KVU_1267, KVU_1268, KVU_PA0182, huyB (KVU_PB0028), hyuB (KVU_PB0042), KVU_PB0142, KVU_PB0149, KVU_PB0172.
- L-Glutamate 5-semialdehyde => L-Glutamate. L-Glutamate 5-semialdehyde + NAD+ + H2O <=> L-Glutamate + NADH + H+ (R00245, EC 1.2.1.88). Catalysed by RHH-type transcriptional regulator, proline utilization regulon repressor / proline dehydrogenase / delta 1-pyrroline-5-carboxylate dehydrogenase: putA.
- (S)-1-Pyrroline-5-carboxylate => L-Glutamate. (S)-1-Pyrroline-5-carboxylate + NAD+ + 2 H2O <=> L-Glutamate + NADH + H+ (R00707, EC 1.2.1.88). Catalysed by RHH-type transcriptional regulator, proline utilization regulon repressor / proline dehydrogenase / delta 1-pyrroline-5-carboxylate dehydrogenase: putA.
- L-1-Pyrroline-3-hydroxy-5-carboxylate => Hydroxyproline. Hydroxyproline + NAD+ <=> L-1-Pyrroline-3-hydroxy-5-carboxylate + NADH + H+ (R03291, EC 1.5.1.2). Catalysed by pyrroline-5-carboxylate reductase: proC.
- L-1-Pyrroline-3-hydroxy-5-carboxylate => Hydroxyproline. Hydroxyproline + NADP+ <=> L-1-Pyrroline-3-hydroxy-5-carboxylate + NADPH + H+ (R03293, EC 1.5.1.2). Catalysed by pyrroline-5-carboxylate reductase: proC.
- L-4-Hydroxyglutamate semialdehyde => L-erythro-4-Hydroxyglutamate. L-erythro-4-Hydroxyglutamate + NADH + H+ <=> L-4-Hydroxyglutamate semialdehyde + NAD+ + H2O (R05051, EC 1.2.1.88). Catalysed by RHH-type transcriptional regulator, proline utilization regulon repressor / proline dehydrogenase / delta 1-pyrroline-5-carboxylate dehydrogenase: putA.
- L-erythro-4-Hydroxyglutamate => (4R)-4-Hydroxy-2-oxoglutarate. L-erythro-4-Hydroxyglutamate + 2-Oxoglutarate <=> (4R)-4-Hydroxy-2-oxoglutarate + L-Glutamate (R05052, EC 2.6.1.1). Catalysed by aspartate aminotransferase: aatA (KVU_0685), aatB (KVU_1349); aspartate aminotransferase: tyrB (KVU_0066).
- L-erythro-4-Hydroxyglutamate => (4R)-4-Hydroxy-2-oxoglutarate. D-Aspartate + (4R)-4-Hydroxy-2-oxoglutarate <=> Oxaloacetate + L-erythro-4-Hydroxyglutamate (R05053, EC 2.6.1.21). Catalysed by D-alanine transaminase: KVU_2546.
- L-1-Pyrroline-3-hydroxy-5-carboxylate => L-erythro-4-Hydroxyglutamate. L-1-Pyrroline-3-hydroxy-5-carboxylate + NAD+ + 2 H2O <=> L-erythro-4-Hydroxyglutamate + NADH + H+ (R04444, EC 1.2.1.88). Catalysed by RHH-type transcriptional regulator, proline utilization regulon repressor / proline dehydrogenase / delta 1-pyrroline-5-carboxylate dehydrogenase: putA.
- L-1-Pyrroline-3-hydroxy-5-carboxylate => L-erythro-4-Hydroxyglutamate. L-1-Pyrroline-3-hydroxy-5-carboxylate + NADP+ + 2 H2O <=> L-erythro-4-Hydroxyglutamate + NADPH + H+ (R04445, EC 1.2.1.88). Catalysed by RHH-type transcriptional regulator, proline utilization regulon repressor / proline dehydrogenase / delta 1-pyrroline-5-carboxylate dehydrogenase: putA.
- Peptide => L-Proline. Peptide + H2O <=> L-Proline + Peptide (R00135, EC 3.4.11.5). Catalysed by proline iminopeptidase: KVU_0970, KVU_0971, pip (KVU_2219), KVU_PB0178.
- Carboxynorspermidine => Norspermidine. Carboxynorspermidine <=> Norspermidine + CO2 (R09082, EC 4.1.1.96). Catalysed by carboxynorspermidine decarboxylase: nspC.

## Modules complete in this genome
- Proline biosynthesis, glutamate => proline (M00015)
- Proline degradation, proline => glutamate (M00970)
